One subsystem of OptFlux repository model iRC1080, a genome-scale metabolic model of an organism that the file does not name: 30 reactions and 19 genes.

1. amino-acid N-acetyltransferase
   Acetyl-CoA + L-Glutamate -> N-Acetyl-L-glutamate + Coenzyme A + H+  (cytosol)
   Genes: CRv4_Au5.s2.g9696.t1

2. acetylglutamate kinase
   N-Acetyl-L-glutamate + ATP -> N-Acetyl-L-glutamyl 5-phosphate + ADP  (cytosol)
   Genes: CRv4_Au5.s1.g1272.t1

3. N-acetyl-gamma-glutamyl-phosphate reductase
   N-Acetyl-L-glutamyl 5-phosphate + H+ + Nicotinamide adenine dinucleotide phosphate - reduced -> N-Acetyl-L-glutamate 5-semialdehyde + Nicotinamide adenine dinucleotide phosphate + Phosphate  (cytosol)
   Genes: CRv4_Au5.s1.g2185.t1

4. acetylornithine transaminase
   N-Acetyl-L-glutamate 5-semialdehyde + L-Glutamate <-> N2-Acetyl-L-ornithine + 2-Oxoglutarate  (cytosol)
   Genes: CRv4_Au5.s13.g4992.t1

5. acetylornithine deacetylase aminoacylase
   N2-Acetyl-L-ornithine + H2O -> Acetate + L-Ornithine  (cytosol)
   Genes: CRv4_Au5.s2.g8911.t1

6. glutamate N-acetyltransferase
   N2-Acetyl-L-ornithine + L-Glutamate <-> N-Acetyl-L-glutamate + L-Ornithine  (cytosol)
   Genes: CRv4_Au5.s16.g6947.t1

7. ornithine carbamoyltransferase, EC 2.1.3.3
   Carbamoyl phosphate + L-Ornithine <-> L-Citrulline + Phosphate  (cytosol)
   Genes: CRv4_Au5.s12.g2872.t1

8. argininosuccinate synthase, EC 6.3.4.5
   L-Aspartate + ATP + L-Citrulline -> AMP + N(omega)-(L-Arginino)succinate + 2 H+ + Diphosphate  (cytosol)
   Genes: CRv4_Au5.s9.g15792.t1

9. argininosuccinate lyase, EC 4.3.2.1
   N(omega)-(L-Arginino)succinate <-> L-Arginine + Fumarate  (cytosol)
   Genes: CRv4_Au5.s1.g1397.t1

10. arginine deiminase, EC 3.5.3.6
   L-Arginine + H+ + H2O -> L-Citrulline + Ammonium  (cytosol)

11. arginine---tRNA ligase
   L-Arginine + ATP + tRNA(Arg) -> AMP + L-Arginyl-tRNA(Arg) + Diphosphate  (cytosol)
   Genes: CRv4_Au5.s1.g2088.t1

12. nitric-oxide synthase, EC 1.14.13.39
   L-Arginine + Nicotinamide adenine dinucleotide phosphate - reduced + O2 -> L-Citrulline + 2 H+ + Nicotinamide adenine dinucleotide phosphate + Nitric oxide  (cytosol)
   Genes: CRv4_Au5.s9.g15482.t1

13. L-Arginine,NADPH:oxygen oxidoreductase (N-(omega)-hydroxyarginine-forming), EC 1.14.13.39
   L-Arginine + H+ + Nicotinamide adenine dinucleotide phosphate - reduced + O2 -> H2O + Nicotinamide adenine dinucleotide phosphate + N-(omega)-Hydroxyarginine  (cytosol)
   Genes: CRv4_Au5.s9.g15482.t1

14. N-(omega)-Hydroxyarginine,NADPH:oxygen oxidoreductase (nitric-oxide-forming), EC 1.14.13.39
   H+ + Nicotinamide adenine dinucleotide phosphate - reduced + 2 N-(omega)-Hydroxyarginine + 2 O2 -> 2 L-Citrulline + 2 H2O + Nicotinamide adenine dinucleotide phosphate + 2 Nitric oxide  (cytosol)
   Genes: CRv4_Au5.s9.g15482.t1

15. alpha-Aminobutyryl histidine hydrolase, EC 3.4.13.18, 3.4.13.20, 3.4.13.3
   4-Aminobutanoate + L-Histidine -> H2O + Homocarnosine  (cytosol)
   Genes: CRv4_Au5.s13.g5199.t1

16. glutamate-5-semialdehyde dehydrogenase, mitochondria
   L-Glutamate 5-phosphate + H+ + Nicotinamide adenine dinucleotide phosphate - reduced -> L-Glutamate 5-semialdehyde + Nicotinamide adenine dinucleotide phosphate + Phosphate  (mitochondria)
   Genes: CRv4_Au5.s1.g2200.t1

17. L-Ornithine:2-oxo-acid aminotransferase, EC 2.6.1.13
   2-Oxoglutarate + L-Ornithine <-> L-Glutamate 5-semialdehyde + L-Glutamate  (mitochondria)
   Genes: CRv4_Au5.s11.g2570.t1

18. acetylornithine transaminase, mitochondria
   N-Acetyl-L-glutamate 5-semialdehyde + L-Glutamate <-> N2-Acetyl-L-ornithine + 2-Oxoglutarate  (mitochondria)
   Genes: CRv4_Au5.s13.g4992.t1

19. glutamate dehydrogenase, mitochondria, EC 1.4.1.2, 1.4.1.3, 1.4.1.4
   L-Glutamate + H2O + Nicotinamide adenine dinucleotide -> 2-Oxoglutarate + H+ + Nicotinamide adenine dinucleotide - reduced + Ammonium  (mitochondria)
   Genes: CRv4_Au5.s5.g11987.t1 or CRv4_Au5.s9.g15251.t1

20. glutamate-5-semialdehyde dehydrogenase, glyoxysome, EC 1.2.1.41
   L-Glutamate 5-phosphate + H+ + Nicotinamide adenine dinucleotide phosphate - reduced -> L-Glutamate 5-semialdehyde + Nicotinamide adenine dinucleotide phosphate + Phosphate  (glyoxysome)
   Genes: CRv4_Au5.s1.g2200.t1

21. pyrroline-5-carboxylate reductase, mitochondria, EC 1.5.1.2
   1-Pyrroline-5-carboxylate + 2 H+ + Nicotinamide adenine dinucleotide phosphate - reduced -> Nicotinamide adenine dinucleotide phosphate + L-Proline  (mitochondria)
   Genes: CRv4_Au5.s3.g10247.t1

22. glutamate 5-kinase, EC 2.7.2.11
   ATP + L-Glutamate -> ADP + L-Glutamate 5-phosphate  (cytosol)
   Genes: CRv4_Au5.s17.g7160.t1

23. glutamate-5-semialdehyde dehydrogenase
   L-Glutamate 5-phosphate + H+ + Nicotinamide adenine dinucleotide phosphate - reduced -> L-Glutamate 5-semialdehyde + Nicotinamide adenine dinucleotide phosphate + Phosphate  (cytosol)
   Genes: CRv4_Au5.s1.g2200.t1

24. Glutamate semialdehyde conversion
   L-Glutamate 5-semialdehyde <-> 1-Pyrroline-5-carboxylate + H+ + H2O  (cytosol)

25. pyrroline-5-carboxylate reductase, EC 1.5.1.2
   1-Pyrroline-5-carboxylate + 2 H+ + Nicotinamide adenine dinucleotide phosphate - reduced -> Nicotinamide adenine dinucleotide phosphate + L-Proline  (cytosol)
   Genes: CRv4_Au5.s3.g10247.t1

26. proline---tRNA ligase
   ATP + L-Proline + tRNA(Pro) -> AMP + Diphosphate + L-Prolyl-tRNA(Pro)  (cytosol)
   Genes: CRv4_Au5.s9.g15599.t1

27. ornithine carbamoyltransferase, chloroplast, EC 2.1.3.3
   Carbamoyl phosphate + L-Ornithine <-> L-Citrulline + Phosphate  (chloroplast)
   Genes: CRv4_Au5.s12.g2872.t1

28. ornithine carbamoyltransferase, mitochondrial, EC 2.1.3.3
   Carbamoyl phosphate + L-Ornithine <-> L-Citrulline + Phosphate  (mitochondria)
   Genes: CRv4_Au5.s12.g2872.t1

29. glutamate dehydrogenase, EC 1.4.1.2, 1.4.1.3, 1.4.1.4
   L-Glutamate + H2O + Nicotinamide adenine dinucleotide -> 2-Oxoglutarate + H+ + Nicotinamide adenine dinucleotide - reduced + Ammonium  (chloroplast)

30. glutamate dehydrogenase [NAD(P)+]
   L-Glutamate + H2O + Nicotinamide adenine dinucleotide phosphate -> 2-Oxoglutarate + H+ + Nicotinamide adenine dinucleotide phosphate - reduced + Ammonium  (chloroplast)

Subsystem: Arginine and proline metabolism